AGORA2 Escherichia coli O26 H11 str CVM10224: Alanine and aspartate metabolism
Organism: Escherichia coli O26 H11 str CVM10224
10 reactions and 15 genes.

- L-alanine <=> D-alanine in the cytosol. Alanine Racemase (EC 5.1.1.1), encoded by 1165953.3.287.peg or 1165953.3.1654.peg.
- 2 D-alanine + ATP => ADP + D-Alanyl-D-alanine + H+ + phosphate in the cytosol. D-alanine--D-alanine ligase (EC 6.3.2.4), no gene assigned.
- D-alanine + FAD + H2O => FADH2 + Ammonium + Pyruvate in the cytosol. D-Amino acid dehydrogenase (EC 1.4.99.1), encoded by BC18_RS25115.
- N(omega)-(L-Arginino)succinate <=> L-arginine + Fumarate in the cytosol. Argininosuccinate Lyase (EC 4.3.2.1), encoded by 1165953.3.248_25.peg or 1165953.3.4485_26.peg.
- L-aspartate + ATP + L-citrulline => AMP + N(omega)-(L-Arginino)succinate + H+ + Diphosphate in the cytosol. Argininosuccinate Synthase (EC 6.3.4.5), encoded by 1165953.3.5175_23.peg.
- L-aspartate + ATP + L-glutamine + H2O => AMP + L-asparagine + L-glutamate + H+ + Diphosphate in the cytosol. Asparagine Synthase (Glutamine-Hydrolysing) (EC 6.3.5.4), encoded by 1165953.3.4255_11.peg.
- L-asparagine + H2O => L-aspartate + Ammonium in the cytosol. L-Asparagine Amidohydrolase / Cyanoamino Acid Metabolism / Nitrogen Metabolism Ec:3.5.1.1 Ec:3.5.1.38, encoded by 1165953.3.4402_15.peg or 1165953.3.5029_16.peg.
- L-aspartate + ATP + Ammonium => AMP + L-asparagine + H+ + Diphosphate in the cytosol. asparagine synthetase (EC 6.3.1.1), encoded by 1165953.3.622.peg.
- L-aspartate => Fumarate + Ammonium in the cytosol. L-aspartase (EC 4.3.1.1), encoded by BC18_RS01370.
- 2-Oxoglutarate + L-aspartate <=> L-glutamate + Oxaloacetate in the cytosol. Aspartate Transaminase (EC 2.6.1.1), encoded by 1165953.3.1440.peg or 1165953.3.3250.peg or 1165953.3.4612.peg or 1165953.3.4613.peg.

Genes: 1165953.3.287.peg, 1165953.3.1654.peg, 1165953.3.248_25.peg, 1165953.3.4485_26.peg, 1165953.3.5175_23.peg, 1165953.3.4255_11.peg, 1165953.3.622.peg, BC18_RS01370, 1165953.3.1440.peg, 1165953.3.3250.peg, 1165953.3.4612.peg, 1165953.3.4613.peg, BC18_RS25115, 1165953.3.4402_15.peg, 1165953.3.5029_16.peg